KBase model GCF_001402875.1: Terpenoid backbone biosynthesis
Organism: Blastochloris viridis
14 reactions and 9 genes.
The model file names no subsystems; reactions are grouped by the subsystem or pathway that their identifiers have in BiGG, VMH, KEGG or MetaCyc, so a group may be only a fragment of its pathway.

1. dimethyallyl diphosphate:NADP+ oxidoreductase (rxn04996_c0), EC 1.17.1.2
   NADPH + H+ + 1-Hydroxy-2-methyl-2-butenyl 4-diphosphate => H2O + NADP + DMAPP  (cytosol)
   Genes: BVIR_RS02890 and BVIR_RS13315
   KEGG R07219

2. Isopentenyl-diphosphate delta3-delta2-isomerase (rxn00830_c0), EC 5.3.3.2
   Isopentenyldiphosphate <=> DMAPP  (cytosol)
   Genes: BVIR_RS12635
   KEGG R01123

3. Dimethylallyl-diphosphate:isopentenyl-diphosphate (rxn01213_c0), EC 2.5.1.1
   Isopentenyldiphosphate + DMAPP => PPi + H+ + Geranyldiphosphate  (cytosol)
   Genes: BVIR_RS00925 and BVIR_RS02930
   KEGG R01658

4. Geranyl-diphosphate:isopentenyl-diphosphate geranyltrans-transferase (rxn01466_c0), EC 2.5.1.10
   Isopentenyldiphosphate + Geranyldiphosphate => PPi + H+ + Farnesyldiphosphate  (cytosol)
   Genes: BVIR_RS00925 and BVIR_RS02930
   KEGG R02003

5. trans,trans-Farnesyl-diphosphate:isopentenyl-diphosphate farnesyltranstransferase (rxn01486_c0), EC 2.5.1.29
   Isopentenyldiphosphate + Farnesyldiphosphate => PPi + H+ + Geranylgeranyl diphosphate  (cytosol)
   Genes: BVIR_RS02930
   KEGG R02061

6. Undecaprenyl diphosphate synthase (rxn09345_c0), EC 2.5.1.31
   8 Isopentenyldiphosphate + Farnesyldiphosphate <=> 8 PPi + 8 H+ + Bactoprenyl diphosphate  (cytosol)
   Genes: BVIR_RS11815

7. (2E,6E)-farnesyl-diphosphate:isopentenyl-diphosphate farnesyltranstransferase (adding 3 isopentenyl units) (rxn13477_c0), EC 2.5.1.83
   3 Isopentenyldiphosphate + Farnesyldiphosphate => 3 PPi + 3 H+ + all-trans-Hexaprenyl diphosphate  (cytosol)
   KEGG R09245

8. 1-Deoxy-D-xylulose-5-phosphate isomeroreductase (rxn03958_c0), EC 1.1.1.267
   NADP + 2-C-methyl-D-erythritol4-phosphate <=> NADPH + H+ + 1-deoxy-D-xylulose5-phosphate  (cytosol)
   Genes: BVIR_RS11805
   KEGG R05688

9. 1-hydroxy-2-methyl-2-(E)-butenyl 4-diphosphate reductase (dmpp) (rxn08352_c0), EC 1.17.1.2
   NADH + H+ + 1-Hydroxy-2-methyl-2-butenyl 4-diphosphate => H2O + NAD + DMAPP  (cytosol)
   Genes: BVIR_RS02890 and BVIR_RS13315
   KEGG R08210

10. isopentenyl-diphosphate:NAD+ oxidoreductase (rxn08756_c0), EC 1.17.1.2
   NADH + H+ + 1-Hydroxy-2-methyl-2-butenyl 4-diphosphate => H2O + NAD + Isopentenyldiphosphate  (cytosol)
   Genes: BVIR_RS02890 and BVIR_RS13315
   KEGG R08209

11. CTP: 2-C-Methyl-D-erythritol 4-phosphate cytidylyltransferase (rxn03907_c0), EC 2.7.7.60
   CTP + 2-C-methyl-D-erythritol4-phosphate <=> PPi + 4--cytidine5-diphospho-2-C-methyl-D-erythritol  (cytosol)
   Genes: BVIR_RS09325
   KEGG R05633

12. ATP:4-(Cytidine 5'-diphospho)-2-C-methyl-D-erythritol 2-phosphotransferase (rxn03908_c0), EC 2.7.1.148
   ATP + 4--cytidine5-diphospho-2-C-methyl-D-erythritol <=> ADP + H+ + 2-phospho-4--cytidine5-diphospho-2-C-methyl-D-erythritol  (cytosol)
   Genes: BVIR_RS09655
   KEGG R05634

13. 2-Phospho-4-(cytidine 5'-diphospho)-2-C-methyl-D-erythritol CMP-lyase (cyclizing) (rxn03910_c0), EC 4.6.1.12
   2-phospho-4--cytidine5-diphospho-2-C-methyl-D-erythritol <=> CMP + 2-C-methyl-D-erythritol2-4-cyclodiphosphate  (cytosol)
   Genes: BVIR_RS09325
   KEGG R05637

14. isopentenyl-diphosphate:NAD(P)+ oxidoreductase (rxn04113_c0), EC 1.17.1.2
   NADPH + H+ + 1-Hydroxy-2-methyl-2-butenyl 4-diphosphate => H2O + NADP + Isopentenyldiphosphate  (cytosol)
   Genes: BVIR_RS02890 and BVIR_RS13315
   KEGG R05884

Genes: BVIR_RS02890, BVIR_RS13315, BVIR_RS02930, BVIR_RS11805, BVIR_RS12635, BVIR_RS09325, BVIR_RS09655, BVIR_RS00925, BVIR_RS11815